A KEGG organism pathway
Organism: Galendromus occidentalis (western predatory mite) (Eukaryotes > Animals > other Arthropods > Chelicerates)
The steps and any description are KEGG's general ones. This genome's genes are matched to them by orthology.

Reaction sequence 1:
1) Acetyl-[acyl-carrier protein] + Malonyl-[acyl-carrier protein] => Acetoacetyl-[acp]. Acetyl-[acyl-carrier protein] + Malonyl-[acyl-carrier protein] <=> Acetoacetyl-[acp] + CO2 + Acyl-carrier protein (R04355, EC 2.3.1.179, 2.3.1.85). Catalysed by fatty acid synthase, animal type: 100897471, FASN1 (100900717); 3-oxoacyl-[acyl-carrier-protein] synthase II: 100902613.
2) Acetoacetyl-[acp] => (3R)-3-Hydroxybutanoyl-[acyl-carrier protein]. (3R)-3-Hydroxybutanoyl-[acyl-carrier protein] + NADP+ <=> Acetoacetyl-[acp] + NADPH + H+ (R04533, EC 2.3.1.85, 1.1.1.-). Catalysed by fatty acid synthase, animal type: 100897471, FASN1; carbonyl reductase 4 / 3-oxoacyl-[acyl-carrier protein] reductase beta subunit: 100901425.
3) (3R)-3-Hydroxybutanoyl-[acyl-carrier protein] => But-2-enoyl-[acyl-carrier protein]. (3R)-3-Hydroxybutanoyl-[acyl-carrier protein] <=> But-2-enoyl-[acyl-carrier protein] + H2O (R04428, EC 2.3.1.85). Catalysed by fatty acid synthase, animal type: 100897471, FASN1.
4) But-2-enoyl-[acyl-carrier protein] => Butyryl-[acp]. Butyryl-[acp] + NADP+ <=> But-2-enoyl-[acyl-carrier protein] + NADPH + H+ (R04430, EC 2.3.1.85, 1.3.1.-). Catalysed by fatty acid synthase, animal type: 100897471, FASN1; mitochondrial enoyl-[acyl-carrier protein] reductase / trans-2-enoyl-CoA reductase: 100899393.
5) Butyryl-[acp] + Malonyl-[acyl-carrier protein] => 3-Oxohexanoyl-[acp]. Butyryl-[acp] + Malonyl-[acyl-carrier protein] <=> 3-Oxohexanoyl-[acp] + CO2 + Acyl-carrier protein (R04952, EC 2.3.1.179, 2.3.1.85). Catalysed by fatty acid synthase, animal type: 100897471, FASN1; 3-oxoacyl-[acyl-carrier-protein] synthase II: 100902613.
6) 3-Oxohexanoyl-[acp] => (3R)-3-Hydroxyhexanoyl-[acyl-carrier protein]. (3R)-3-Hydroxyhexanoyl-[acyl-carrier protein] + NADP+ <=> 3-Oxohexanoyl-[acp] + NADPH + H+ (R04953, EC 2.3.1.85, 1.1.1.-). Catalysed by fatty acid synthase, animal type: 100897471, FASN1; carbonyl reductase 4 / 3-oxoacyl-[acyl-carrier protein] reductase beta subunit: 100901425.
7) (3R)-3-Hydroxyhexanoyl-[acyl-carrier protein] => trans-Hex-2-enoyl-[acp]. (3R)-3-Hydroxyhexanoyl-[acyl-carrier protein] <=> trans-Hex-2-enoyl-[acp] + H2O (R04954, EC 2.3.1.85). Catalysed by fatty acid synthase, animal type: 100897471, FASN1.
8) trans-Hex-2-enoyl-[acp] => Hexanoyl-[acp]. Hexanoyl-[acp] + NADP+ <=> trans-Hex-2-enoyl-[acp] + NADPH + H+ (R04956, EC 2.3.1.85, 1.3.1.-). Catalysed by fatty acid synthase, animal type: 100897471, FASN1; mitochondrial enoyl-[acyl-carrier protein] reductase / trans-2-enoyl-CoA reductase: 100899393.
9) Hexanoyl-[acp] + Malonyl-[acyl-carrier protein] => 3-Oxooctanoyl-[acp]. Hexanoyl-[acp] + Malonyl-[acyl-carrier protein] <=> 3-Oxooctanoyl-[acp] + CO2 + Acyl-carrier protein (R04957, EC 2.3.1.179, 2.3.1.85). Catalysed by fatty acid synthase, animal type: 100897471, FASN1; 3-oxoacyl-[acyl-carrier-protein] synthase II: 100902613.
10) 3-Oxooctanoyl-[acp] => (3R)-3-Hydroxyoctanoyl-[acyl-carrier protein]. (3R)-3-Hydroxyoctanoyl-[acyl-carrier protein] + NADP+ <=> 3-Oxooctanoyl-[acp] + NADPH + H+ (R04536, EC 2.3.1.85, 1.1.1.-). Catalysed by fatty acid synthase, animal type: 100897471, FASN1; carbonyl reductase 4 / 3-oxoacyl-[acyl-carrier protein] reductase beta subunit: 100901425.
11) (3R)-3-Hydroxyoctanoyl-[acyl-carrier protein] => trans-Oct-2-enoyl-[acp]. (3R)-3-Hydroxyoctanoyl-[acyl-carrier protein] <=> trans-Oct-2-enoyl-[acp] + H2O (R04537, EC 2.3.1.85). Catalysed by fatty acid synthase, animal type: 100897471, FASN1.
12) trans-Oct-2-enoyl-[acp] => Octanoyl-[acp]. Octanoyl-[acp] + NADP+ <=> trans-Oct-2-enoyl-[acp] + NADPH + H+ (R04959, EC 2.3.1.85, 1.3.1.-). Catalysed by fatty acid synthase, animal type: 100897471, FASN1; mitochondrial enoyl-[acyl-carrier protein] reductase / trans-2-enoyl-CoA reductase: 100899393.
13) Octanoyl-[acp] + Malonyl-[acyl-carrier protein] => 3-Oxodecanoyl-[acp]. Octanoyl-[acp] + Malonyl-[acyl-carrier protein] <=> 3-Oxodecanoyl-[acp] + CO2 + Acyl-carrier protein (R04960, EC 2.3.1.179, 2.3.1.85). Catalysed by fatty acid synthase, animal type: 100897471, FASN1; 3-oxoacyl-[acyl-carrier-protein] synthase II: 100902613.
14) 3-Oxodecanoyl-[acp] => (3R)-3-Hydroxydecanoyl-[acyl-carrier protein]. (3R)-3-Hydroxydecanoyl-[acyl-carrier protein] + NADP+ <=> 3-Oxodecanoyl-[acp] + NADPH (R04534, EC 2.3.1.85, 1.1.1.-). Catalysed by fatty acid synthase, animal type: 100897471, FASN1; carbonyl reductase 4 / 3-oxoacyl-[acyl-carrier protein] reductase beta subunit: 100901425.
15) (3R)-3-Hydroxydecanoyl-[acyl-carrier protein] => trans-Dec-2-enoyl-[acp]. (3R)-3-Hydroxydecanoyl-[acyl-carrier protein] <=> trans-Dec-2-enoyl-[acp] + H2O (R04535, EC 2.3.1.85). Catalysed by fatty acid synthase, animal type: 100897471, FASN1.
16) trans-Dec-2-enoyl-[acp] => Decanoyl-[acp]. Decanoyl-[acp] + NADP+ <=> trans-Dec-2-enoyl-[acp] + NADPH + H+ (R04962, EC 2.3.1.85, 1.3.1.-). Catalysed by fatty acid synthase, animal type: 100897471, FASN1; mitochondrial enoyl-[acyl-carrier protein] reductase / trans-2-enoyl-CoA reductase: 100899393.
17) Decanoyl-[acp] + Malonyl-[acyl-carrier protein] => 3-Oxododecanoyl-[acp]. Decanoyl-[acp] + Malonyl-[acyl-carrier protein] <=> 3-Oxododecanoyl-[acp] + CO2 + Acyl-carrier protein (R04963, EC 2.3.1.179, 2.3.1.85). Catalysed by fatty acid synthase, animal type: 100897471, FASN1; 3-oxoacyl-[acyl-carrier-protein] synthase II: 100902613.
18) 3-Oxododecanoyl-[acp] => (3R)-3-Hydroxydodecanoyl-[acyl-carrier protein]. (3R)-3-Hydroxydodecanoyl-[acyl-carrier protein] + NADP+ <=> 3-Oxododecanoyl-[acp] + NADPH + H+ (R04964, EC 2.3.1.85, 1.1.1.-). Catalysed by fatty acid synthase, animal type: 100897471, FASN1; carbonyl reductase 4 / 3-oxoacyl-[acyl-carrier protein] reductase beta subunit: 100901425.
19) (3R)-3-Hydroxydodecanoyl-[acyl-carrier protein] => trans-Dodec-2-enoyl-[acp]. (3R)-3-Hydroxydodecanoyl-[acyl-carrier protein] <=> trans-Dodec-2-enoyl-[acp] + H2O (R04965, EC 2.3.1.85). Catalysed by fatty acid synthase, animal type: 100897471, FASN1.
20) trans-Dodec-2-enoyl-[acp] => Dodecanoyl-[acyl-carrier protein]. Dodecanoyl-[acyl-carrier protein] + NADP+ <=> trans-Dodec-2-enoyl-[acp] + NADPH + H+ (R04725, EC 2.3.1.85, 1.3.1.-). Catalysed by fatty acid synthase, animal type: 100897471, FASN1; mitochondrial enoyl-[acyl-carrier protein] reductase / trans-2-enoyl-CoA reductase: 100899393.
21) Dodecanoyl-[acyl-carrier protein] + Malonyl-[acyl-carrier protein] => 3-Oxotetradecanoyl-[acp]. Dodecanoyl-[acyl-carrier protein] + Malonyl-[acyl-carrier protein] <=> 3-Oxotetradecanoyl-[acp] + CO2 + Acyl-carrier protein (R04726, EC 2.3.1.179, 2.3.1.85). Catalysed by fatty acid synthase, animal type: 100897471, FASN1; 3-oxoacyl-[acyl-carrier-protein] synthase II: 100902613.
22) 3-Oxotetradecanoyl-[acp] => (3R)-3-Hydroxytetradecanoyl-[acyl-carrier protein]. (3R)-3-Hydroxytetradecanoyl-[acyl-carrier protein] + NADP+ <=> 3-Oxotetradecanoyl-[acp] + NADPH + H+ (R04566, EC 2.3.1.85, 1.1.1.-). Catalysed by fatty acid synthase, animal type: 100897471, FASN1; carbonyl reductase 4 / 3-oxoacyl-[acyl-carrier protein] reductase beta subunit: 100901425.
23) (3R)-3-Hydroxytetradecanoyl-[acyl-carrier protein] => trans-Tetradec-2-enoyl-[acp]. (3R)-3-Hydroxytetradecanoyl-[acyl-carrier protein] <=> trans-Tetradec-2-enoyl-[acp] + H2O (R04568, EC 2.3.1.85). Catalysed by fatty acid synthase, animal type: 100897471, FASN1.
24) trans-Tetradec-2-enoyl-[acp] => Tetradecanoyl-[acp]. Tetradecanoyl-[acp] + NADP+ <=> trans-Tetradec-2-enoyl-[acp] + NADPH + H+ (R04967, EC 2.3.1.85, 1.3.1.-). Catalysed by fatty acid synthase, animal type: 100897471, FASN1; mitochondrial enoyl-[acyl-carrier protein] reductase / trans-2-enoyl-CoA reductase: 100899393.
25) Tetradecanoyl-[acp] + Malonyl-[acyl-carrier protein] => 3-Oxohexadecanoyl-[acp]. Tetradecanoyl-[acp] + Malonyl-[acyl-carrier protein] <=> 3-Oxohexadecanoyl-[acp] + CO2 + Acyl-carrier protein (R04968, EC 2.3.1.179, 2.3.1.85). Catalysed by fatty acid synthase, animal type: 100897471, FASN1; 3-oxoacyl-[acyl-carrier-protein] synthase II: 100902613.
26) 3-Oxohexadecanoyl-[acp] => (3R)-3-Hydroxypalmitoyl-[acyl-carrier protein]. (3R)-3-Hydroxypalmitoyl-[acyl-carrier protein] + NADP+ <=> 3-Oxohexadecanoyl-[acp] + NADPH + H+ (R04543, EC 2.3.1.85, 1.1.1.-). Catalysed by fatty acid synthase, animal type: 100897471, FASN1; carbonyl reductase 4 / 3-oxoacyl-[acyl-carrier protein] reductase beta subunit: 100901425.
27) (3R)-3-Hydroxypalmitoyl-[acyl-carrier protein] => trans-Hexadec-2-enoyl-[acp]. (3R)-3-Hydroxypalmitoyl-[acyl-carrier protein] <=> trans-Hexadec-2-enoyl-[acp] + H2O (R04544, EC 2.3.1.85). Catalysed by fatty acid synthase, animal type: 100897471, FASN1.
28) trans-Hexadec-2-enoyl-[acp] => Hexadecanoyl-[acp]. Hexadecanoyl-[acp] + NADP+ <=> trans-Hexadec-2-enoyl-[acp] + NADPH + H+ (R04970, EC 2.3.1.85, 1.3.1.-). Catalysed by fatty acid synthase, animal type: 100897471, FASN1; mitochondrial enoyl-[acyl-carrier protein] reductase / trans-2-enoyl-CoA reductase: 100899393.

Reaction sequence 2:
1) Palmitoyl-CoA => trans-Hexadec-2-enoyl-CoA. Palmitoyl-CoA + FAD <=> trans-Hexadec-2-enoyl-CoA + FADH2 (R01279, EC 1.3.3.6, 1.3.8.7, 1.3.8.9). Catalysed by acyl-CoA oxidase: 100899676, 100903631; acyl-CoA dehydrogenase: 100898465, 100903969; very long chain acyl-CoA dehydrogenase: Acadvl (100897544).
2) trans-Hexadec-2-enoyl-CoA <=> (S)-3-Hydroxyhexadecanoyl-CoA. (S)-3-Hydroxyhexadecanoyl-CoA <=> trans-Hexadec-2-enoyl-CoA + H2O (R04738, EC 4.2.1.17). Catalysed by enoyl-CoA hydratase: 100904203; enoyl-CoA hydratase / long-chain 3-hydroxyacyl-CoA dehydrogenase: 100900181.
3) (S)-3-Hydroxyhexadecanoyl-CoA <=> 3-Oxopalmitoyl-CoA. (S)-3-Hydroxyhexadecanoyl-CoA + NAD+ <=> 3-Oxopalmitoyl-CoA + NADH + H+ (R04737, EC 1.1.1.211, 1.1.1.35). Catalysed by 3-hydroxyacyl-CoA dehydrogenase: 100904952; enoyl-CoA hydratase / long-chain 3-hydroxyacyl-CoA dehydrogenase: 100900181.
4) 3-Oxopalmitoyl-CoA <=> Tetradecanoyl-CoA + Acetyl-CoA. Tetradecanoyl-CoA + Acetyl-CoA <=> CoA + 3-Oxopalmitoyl-CoA (R03991, EC 2.3.1.16). Catalysed by acetyl-CoA acyltransferase 2: yip2 (100906732); acetyl-CoA acyltransferase: Mtpbeta (100900322).
5) Tetradecanoyl-CoA => trans-Tetradec-2-enoyl-CoA. Tetradecanoyl-CoA + FAD <=> trans-Tetradec-2-enoyl-CoA + FADH2 (R03990, EC 1.3.3.6, 1.3.8.7, 1.3.8.9). Catalysed by acyl-CoA oxidase: 100899676, 100903631; acyl-CoA dehydrogenase: 100898465, 100903969; very long chain acyl-CoA dehydrogenase: Acadvl.
6) trans-Tetradec-2-enoyl-CoA <=> (S)-3-Hydroxytetradecanoyl-CoA. (S)-3-Hydroxytetradecanoyl-CoA <=> trans-Tetradec-2-enoyl-CoA + H2O (R04740, EC 4.2.1.17). Catalysed by enoyl-CoA hydratase: 100904203; enoyl-CoA hydratase / long-chain 3-hydroxyacyl-CoA dehydrogenase: 100900181.
7) (S)-3-Hydroxytetradecanoyl-CoA <=> 3-Oxotetradecanoyl-CoA. (S)-3-Hydroxytetradecanoyl-CoA + NAD+ <=> 3-Oxotetradecanoyl-CoA + NADH (R04739, EC 1.1.1.211, 1.1.1.35). Catalysed by 3-hydroxyacyl-CoA dehydrogenase: 100904952; enoyl-CoA hydratase / long-chain 3-hydroxyacyl-CoA dehydrogenase: 100900181.
8) 3-Oxotetradecanoyl-CoA <=> Lauroyl-CoA + Acetyl-CoA. Lauroyl-CoA + Acetyl-CoA <=> CoA + 3-Oxotetradecanoyl-CoA (R03858, EC 2.3.1.16). Catalysed by acetyl-CoA acyltransferase 2: yip2; acetyl-CoA acyltransferase: Mtpbeta.
9) Lauroyl-CoA => 2-trans-Dodecenoyl-CoA. Lauroyl-CoA + FAD <=> 2-trans-Dodecenoyl-CoA + FADH2 (R03857, EC 1.3.3.6, 1.3.8.7). Catalysed by acyl-CoA oxidase: 100899676, 100903631; acyl-CoA dehydrogenase: 100898465, 100903969.
10) 2-trans-Dodecenoyl-CoA <=> (S)-3-Hydroxydodecanoyl-CoA. (S)-3-Hydroxydodecanoyl-CoA <=> 2-trans-Dodecenoyl-CoA + H2O (R04170, EC 4.2.1.17). Catalysed by enoyl-CoA hydratase: 100904203; enoyl-CoA hydratase / long-chain 3-hydroxyacyl-CoA dehydrogenase: 100900181.
11) (S)-3-Hydroxydodecanoyl-CoA <=> 3-Oxododecanoyl-CoA. (S)-3-Hydroxydodecanoyl-CoA + NAD+ <=> 3-Oxododecanoyl-CoA + NADH + H+ (R04741, EC 1.1.1.211, 1.1.1.35). Catalysed by 3-hydroxyacyl-CoA dehydrogenase: 100904952; enoyl-CoA hydratase / long-chain 3-hydroxyacyl-CoA dehydrogenase: 100900181.
12) 3-Oxododecanoyl-CoA <=> Decanoyl-CoA + Acetyl-CoA. Decanoyl-CoA + Acetyl-CoA <=> CoA + 3-Oxododecanoyl-CoA (R04742, EC 2.3.1.16). Catalysed by acetyl-CoA acyltransferase 2: yip2; acetyl-CoA acyltransferase: Mtpbeta.
13) Decanoyl-CoA => trans-Dec-2-enoyl-CoA. Decanoyl-CoA + FAD <=> trans-Dec-2-enoyl-CoA + FADH2 (R04754, EC 1.3.3.6, 1.3.8.7). Catalysed by acyl-CoA oxidase: 100899676, 100903631; acyl-CoA dehydrogenase: 100898465, 100903969.
14) trans-Dec-2-enoyl-CoA <=> (S)-Hydroxydecanoyl-CoA. (S)-Hydroxydecanoyl-CoA <=> trans-Dec-2-enoyl-CoA + H2O (R04744, EC 4.2.1.17). Catalysed by enoyl-CoA hydratase: 100904203; enoyl-CoA hydratase / long-chain 3-hydroxyacyl-CoA dehydrogenase: 100900181.
15) (S)-Hydroxydecanoyl-CoA <=> 3-Oxodecanoyl-CoA. (S)-Hydroxydecanoyl-CoA + NAD+ <=> 3-Oxodecanoyl-CoA + NADH + H+ (R04743, EC 1.1.1.211, 1.1.1.35). Catalysed by 3-hydroxyacyl-CoA dehydrogenase: 100904952; enoyl-CoA hydratase / long-chain 3-hydroxyacyl-CoA dehydrogenase: 100900181.
16) 3-Oxodecanoyl-CoA <=> Octanoyl-CoA + Acetyl-CoA. Octanoyl-CoA + Acetyl-CoA <=> CoA + 3-Oxodecanoyl-CoA (R03778, EC 2.3.1.16). Catalysed by acetyl-CoA acyltransferase 2: yip2; acetyl-CoA acyltransferase: Mtpbeta.
17) Octanoyl-CoA => trans-Oct-2-enoyl-CoA. Octanoyl-CoA + FAD <=> trans-Oct-2-enoyl-CoA + FADH2 (R03777, EC 1.3.3.6, 1.3.8.7). Catalysed by acyl-CoA oxidase: 100899676, 100903631; acyl-CoA dehydrogenase: 100898465, 100903969.
18) trans-Oct-2-enoyl-CoA <=> (S)-3-Hydroxyoctanoyl-CoA. (S)-3-Hydroxyoctanoyl-CoA <=> trans-Oct-2-enoyl-CoA + H2O (R04746, EC 4.2.1.17). Catalysed by enoyl-CoA hydratase: 100904203; enoyl-CoA hydratase / long-chain 3-hydroxyacyl-CoA dehydrogenase: 100900181.
19) (S)-3-Hydroxyoctanoyl-CoA <=> 3-Oxooctanoyl-CoA. (S)-3-Hydroxyoctanoyl-CoA + NAD+ <=> 3-Oxooctanoyl-CoA + NADH + H+ (R04745, EC 1.1.1.211, 1.1.1.35). Catalysed by 3-hydroxyacyl-CoA dehydrogenase: 100904952; enoyl-CoA hydratase / long-chain 3-hydroxyacyl-CoA dehydrogenase: 100900181.
20) 3-Oxooctanoyl-CoA <=> Hexanoyl-CoA + Acetyl-CoA. Hexanoyl-CoA + Acetyl-CoA <=> CoA + 3-Oxooctanoyl-CoA (R04747, EC 2.3.1.16). Catalysed by acetyl-CoA acyltransferase 2: yip2; acetyl-CoA acyltransferase: Mtpbeta.
21) Hexanoyl-CoA => trans-Hex-2-enoyl-CoA. Hexanoyl-CoA + FAD <=> trans-Hex-2-enoyl-CoA + FADH2 (R04751, EC 1.3.3.6, 1.3.8.1, 1.3.8.7). Catalysed by acyl-CoA oxidase: 100899676, 100903631; butyryl-CoA dehydrogenase: 100897192, 100899648, Arc42 (100902667); acyl-CoA dehydrogenase: 100898465, 100903969.
22) trans-Hex-2-enoyl-CoA <=> (S)-Hydroxyhexanoyl-CoA. (S)-Hydroxyhexanoyl-CoA <=> trans-Hex-2-enoyl-CoA + H2O (R04749, EC 4.2.1.17). Catalysed by enoyl-CoA hydratase: 100904203; enoyl-CoA hydratase / long-chain 3-hydroxyacyl-CoA dehydrogenase: 100900181.
23) (S)-Hydroxyhexanoyl-CoA <=> 3-Oxohexanoyl-CoA. (S)-Hydroxyhexanoyl-CoA + NAD+ <=> 3-Oxohexanoyl-CoA + NADH + H+ (R04748, EC 1.1.1.211, 1.1.1.35). Catalysed by 3-hydroxyacyl-CoA dehydrogenase: 100904952; enoyl-CoA hydratase / long-chain 3-hydroxyacyl-CoA dehydrogenase: 100900181.
24) 3-Oxohexanoyl-CoA <=> Butanoyl-CoA + Acetyl-CoA. Acetyl-CoA + Butanoyl-CoA <=> CoA + 3-Oxohexanoyl-CoA (R01177, EC 2.3.1.16, 2.3.1.9). Catalysed by acetyl-CoA C-acetyltransferase: Acat1 (100897794); acetyl-CoA acyltransferase 2: yip2; acetyl-CoA acyltransferase: Mtpbeta.
25) Butanoyl-CoA <=> Crotonoyl-CoA. Butanoyl-CoA + FAD <=> FADH2 + Crotonoyl-CoA (R01175, EC 1.3.3.6, 1.3.8.1, 1.3.8.7). Catalysed by acyl-CoA oxidase: 100899676, 100903631; butyryl-CoA dehydrogenase: 100897192, 100899648, Arc42; acyl-CoA dehydrogenase: 100898465, 100903969.
26) Crotonoyl-CoA <=> (S)-3-Hydroxybutanoyl-CoA. (S)-3-Hydroxybutanoyl-CoA <=> Crotonoyl-CoA + H2O (R03026, EC 4.2.1.17). Catalysed by enoyl-CoA hydratase: 100904203; enoyl-CoA hydratase / long-chain 3-hydroxyacyl-CoA dehydrogenase: 100900181.
27) (S)-3-Hydroxybutanoyl-CoA <=> Acetoacetyl-CoA. (S)-3-Hydroxybutanoyl-CoA + NAD+ <=> Acetoacetyl-CoA + NADH + H+ (R01975, EC 1.1.1.35). Catalysed by 3-hydroxyacyl-CoA dehydrogenase: 100904952.
28) Acetoacetyl-CoA <=> Acetyl-CoA. 2 Acetyl-CoA <=> CoA + Acetoacetyl-CoA (R00238, EC 2.3.1.16, 2.3.1.9). Catalysed by acetyl-CoA C-acetyltransferase: Acat1; acetyl-CoA acyltransferase 2: yip2; acetyl-CoA acyltransferase: Mtpbeta.

Reaction sequence 3:
1) Acyl-CoA + Acetyl-CoA => 3-Oxoacyl-CoA. Acyl-CoA + Acetyl-CoA <=> CoA + 3-Oxoacyl-CoA (R00391, EC 2.3.1.16). Catalysed by acetyl-CoA acyltransferase 2: yip2; acetyl-CoA acyltransferase: Mtpbeta.
2) 3-Oxoacyl-CoA => (3S)-3-Hydroxyacyl-CoA. (3S)-3-Hydroxyacyl-CoA + NAD+ <=> 3-Oxoacyl-CoA + NADH + H+ (R01778, EC 1.1.1.211, 1.1.1.35). Catalysed by 3-hydroxyacyl-CoA dehydrogenase: 100904952; enoyl-CoA hydratase / long-chain 3-hydroxyacyl-CoA dehydrogenase: 100900181.
3) (3S)-3-Hydroxyacyl-CoA => trans-2,3-Dehydroacyl-CoA. (3S)-3-Hydroxyacyl-CoA <=> trans-2,3-Dehydroacyl-CoA + H2O (R02685, EC 4.2.1.17). Catalysed by enoyl-CoA hydratase: 100904203; enoyl-CoA hydratase / long-chain 3-hydroxyacyl-CoA dehydrogenase: 100900181.
4) trans-2,3-Dehydroacyl-CoA => Acyl-CoA. Acyl-CoA + NADP+ <=> trans-2,3-Dehydroacyl-CoA + NADPH + H+ (R07162, EC 1.3.1.38). Catalysed by mitochondrial enoyl-[acyl-carrier protein] reductase / trans-2-enoyl-CoA reductase: 100899393.
5) From the substrate of step 1: Butanoyl-CoA + Acetyl-CoA <=> 3-Oxohexanoyl-CoA. Reaction R01177 (Acat1, yip2, Mtpbeta), as in step 24 of reaction sequence 2.
6) 3-Oxohexanoyl-CoA <=> (S)-Hydroxyhexanoyl-CoA. Reaction R04748 (100904952, 100900181), as in step 23 of reaction sequence 2.
7) (S)-Hydroxyhexanoyl-CoA <=> trans-Hex-2-enoyl-CoA. Reaction R04749 (100904203, 100900181), as in step 22 of reaction sequence 2.
8) trans-Hex-2-enoyl-CoA => Hexanoyl-CoA. trans-Hex-2-enoyl-CoA + NADPH + H+ <=> Hexanoyl-CoA + NADP+ (R06985, EC 1.3.1.38). Catalysed by mitochondrial enoyl-[acyl-carrier protein] reductase / trans-2-enoyl-CoA reductase: 100899393.
9) Hexanoyl-CoA + Acetyl-CoA <=> 3-Oxooctanoyl-CoA. Reaction R04747 (yip2, Mtpbeta), as in step 20 of reaction sequence 2.
10) 3-Oxooctanoyl-CoA <=> (S)-3-Hydroxyoctanoyl-CoA. Reaction R04745 (100904952, 100900181), as in step 19 of reaction sequence 2.
11) (S)-3-Hydroxyoctanoyl-CoA <=> trans-Oct-2-enoyl-CoA. Reaction R04746 (100904203, 100900181), as in step 18 of reaction sequence 2.
12) trans-Oct-2-enoyl-CoA => Octanoyl-CoA. Octanoyl-CoA + NADP+ <=> trans-Oct-2-enoyl-CoA + NADPH + H+ (R03776, EC 1.3.1.38). Catalysed by mitochondrial enoyl-[acyl-carrier protein] reductase / trans-2-enoyl-CoA reductase: 100899393.
13) Octanoyl-CoA + Acetyl-CoA <=> 3-Oxodecanoyl-CoA. Reaction R03778 (yip2, Mtpbeta), as in step 16 of reaction sequence 2.
14) 3-Oxodecanoyl-CoA <=> (S)-Hydroxydecanoyl-CoA. Reaction R04743 (100904952, 100900181), as in step 15 of reaction sequence 2.
15) (S)-Hydroxydecanoyl-CoA <=> trans-Dec-2-enoyl-CoA. Reaction R04744 (100904203, 100900181), as in step 14 of reaction sequence 2.
16) trans-Dec-2-enoyl-CoA => Decanoyl-CoA. Decanoyl-CoA + NADP+ <=> trans-Dec-2-enoyl-CoA + NADPH + H+ (R04753, EC 1.3.1.38). Catalysed by mitochondrial enoyl-[acyl-carrier protein] reductase / trans-2-enoyl-CoA reductase: 100899393.
17) Decanoyl-CoA + Acetyl-CoA <=> 3-Oxododecanoyl-CoA. Reaction R04742 (yip2, Mtpbeta), as in step 12 of reaction sequence 2.
18) 3-Oxododecanoyl-CoA <=> (S)-3-Hydroxydodecanoyl-CoA. Reaction R04741 (100904952, 100900181), as in step 11 of reaction sequence 2.
19) (S)-3-Hydroxydodecanoyl-CoA <=> 2-trans-Dodecenoyl-CoA. Reaction R04170 (100904203, 100900181), as in step 10 of reaction sequence 2.
20) 2-trans-Dodecenoyl-CoA => Lauroyl-CoA. Lauroyl-CoA + NADP+ <=> 2-trans-Dodecenoyl-CoA + NADPH + H+ (R03856, EC 1.3.1.38). Catalysed by mitochondrial enoyl-[acyl-carrier protein] reductase / trans-2-enoyl-CoA reductase: 100899393.
21) Lauroyl-CoA + Acetyl-CoA <=> 3-Oxotetradecanoyl-CoA. Reaction R03858 (yip2, Mtpbeta), as in step 8 of reaction sequence 2.
22) 3-Oxotetradecanoyl-CoA <=> (S)-3-Hydroxytetradecanoyl-CoA. Reaction R04739 (100904952, 100900181), as in step 7 of reaction sequence 2.
23) (S)-3-Hydroxytetradecanoyl-CoA <=> trans-Tetradec-2-enoyl-CoA. Reaction R04740 (100904203, 100900181), as in step 6 of reaction sequence 2.
24) trans-Tetradec-2-enoyl-CoA => Tetradecanoyl-CoA. Tetradecanoyl-CoA + NADP+ <=> trans-Tetradec-2-enoyl-CoA + NADPH + H+ (R03989, EC 1.3.1.38). Catalysed by mitochondrial enoyl-[acyl-carrier protein] reductase / trans-2-enoyl-CoA reductase: 100899393.
25) Tetradecanoyl-CoA + Acetyl-CoA <=> 3-Oxopalmitoyl-CoA. Reaction R03991 (yip2, Mtpbeta), as in step 4 of reaction sequence 2.
26) 3-Oxopalmitoyl-CoA <=> (S)-3-Hydroxyhexadecanoyl-CoA. Reaction R04737 (100904952, 100900181), as in step 3 of reaction sequence 2.
27) (S)-3-Hydroxyhexadecanoyl-CoA <=> trans-Hexadec-2-enoyl-CoA. Reaction R04738 (100904203, 100900181), as in step 2 of reaction sequence 2.
28) trans-Hexadec-2-enoyl-CoA => Palmitoyl-CoA. Palmitoyl-CoA + NADP+ <=> trans-Hexadec-2-enoyl-CoA + NADPH + H+ (R01278, EC 1.3.1.38). Catalysed by mitochondrial enoyl-[acyl-carrier protein] reductase / trans-2-enoyl-CoA reductase: 100899393.

Reaction sequence 4:
1) (6Z,9Z,12Z,15Z,18Z,21Z)-Tetracosahexaenoyl-CoA => (2E,6Z,9Z,12Z,15Z,18Z,21Z)-Tetracosaheptaenoyl-CoA. (6Z,9Z,12Z,15Z,18Z,21Z)-Tetracosahexaenoyl-CoA + Oxygen <=> (2E,6Z,9Z,12Z,15Z,18Z,21Z)-Tetracosaheptaenoyl-CoA + Hydrogen peroxide (R07934, EC 1.3.3.6). Catalysed by acyl-CoA oxidase: 100899676, 100903631.
2) (2E,6Z,9Z,12Z,15Z,18Z,21Z)-Tetracosaheptaenoyl-CoA => (3R,6Z,9Z,12Z,15Z,18Z,21Z)-3-Hydroxytetracosahexaenoyl-CoA. (3R,6Z,9Z,12Z,15Z,18Z,21Z)-3-Hydroxytetracosahexaenoyl-CoA <=> (2E,6Z,9Z,12Z,15Z,18Z,21Z)-Tetracosaheptaenoyl-CoA + H2O (R07935, EC 4.2.1.119). Catalysed by (3R)-3-hydroxyacyl-CoA dehydrogenase / 3a,7a,12a-trihydroxy-5b-cholest-24-enoyl-CoA hydratase / enoyl-CoA hydratase 2: Mfe2 (100897988).
3) (3R,6Z,9Z,12Z,15Z,18Z,21Z)-3-Hydroxytetracosahexaenoyl-CoA => (6Z,9Z,12Z,15Z,18Z,21Z)-3-Oxotetracosahexaenoyl-CoA. (3R,6Z,9Z,12Z,15Z,18Z,21Z)-3-Hydroxytetracosahexaenoyl-CoA + NAD+ <=> (6Z,9Z,12Z,15Z,18Z,21Z)-3-Oxotetracosahexaenoyl-CoA + NADH + H+ (R07936, EC 1.1.1.-). Catalysed by (3R)-3-hydroxyacyl-CoA dehydrogenase / 3a,7a,12a-trihydroxy-5b-cholest-24-enoyl-CoA hydratase / enoyl-CoA hydratase 2: Mfe2.
4) (6Z,9Z,12Z,15Z,18Z,21Z)-3-Oxotetracosahexaenoyl-CoA => (4Z,7Z,10Z,13Z,16Z,19Z)-Docosahexaenoyl-CoA. (4Z,7Z,10Z,13Z,16Z,19Z)-Docosahexaenoyl-CoA + Acetyl-CoA <=> CoA + (6Z,9Z,12Z,15Z,18Z,21Z)-3-Oxotetracosahexaenoyl-CoA (R07937, EC 2.3.1.176). Catalysed by sterol carrier protein 2: 100906287.
5) New starting compound: (6Z,9Z,12Z,15Z,18Z)-Tetracosapentaenoyl-CoA => (2E,6Z,9Z,12Z,15Z,18Z)-Tetracosahexaenoyl-CoA. (6Z,9Z,12Z,15Z,18Z)-Tetracosapentaenoyl-CoA + Oxygen <=> (2E,6Z,9Z,12Z,15Z,18Z)-Tetracosahexaenoyl-CoA + Hydrogen peroxide (R07950, EC 1.3.3.6). Catalysed by acyl-CoA oxidase: 100899676, 100903631.
6) (2E,6Z,9Z,12Z,15Z,18Z)-Tetracosahexaenoyl-CoA => (3R,6Z,9Z,12Z,15Z,18Z)-3-Hydroxytetracosapentaenoyl-CoA. (3R,6Z,9Z,12Z,15Z,18Z)-3-Hydroxytetracosapentaenoyl-CoA <=> (2E,6Z,9Z,12Z,15Z,18Z)-Tetracosahexaenoyl-CoA + H2O (R07951, EC 4.2.1.119). Catalysed by (3R)-3-hydroxyacyl-CoA dehydrogenase / 3a,7a,12a-trihydroxy-5b-cholest-24-enoyl-CoA hydratase / enoyl-CoA hydratase 2: Mfe2.
7) (3R,6Z,9Z,12Z,15Z,18Z)-3-Hydroxytetracosapentaenoyl-CoA => (6Z,9Z,12Z,15Z,18Z)-3-Oxotetracosapentaenoyl-CoA. (3R,6Z,9Z,12Z,15Z,18Z)-3-Hydroxytetracosapentaenoyl-CoA + NAD+ <=> (6Z,9Z,12Z,15Z,18Z)-3-Oxotetracosapentaenoyl-CoA + NADH + H+ (R07952, EC 1.1.1.-). Catalysed by (3R)-3-hydroxyacyl-CoA dehydrogenase / 3a,7a,12a-trihydroxy-5b-cholest-24-enoyl-CoA hydratase / enoyl-CoA hydratase 2: Mfe2.
8) (6Z,9Z,12Z,15Z,18Z)-3-Oxotetracosapentaenoyl-CoA => (4Z,7Z,10Z,13Z,16Z)-Docosapentaenoyl-CoA. (4Z,7Z,10Z,13Z,16Z)-Docosapentaenoyl-CoA + Acetyl-CoA <=> CoA + (6Z,9Z,12Z,15Z,18Z)-3-Oxotetracosapentaenoyl-CoA (R07953, EC 2.3.1.176). Catalysed by sterol carrier protein 2: 100906287.

Reaction sequence 5:
1) Acetyl-CoA => Malonyl-CoA. ATP + Acetyl-CoA + HCO3- <=> ADP + Orthophosphate + Malonyl-CoA (R00742, EC 6.4.1.2). Catalysed by acetyl-CoA carboxylase / biotin carboxylase 1: 100907795, 100909044.
2) Malonyl-CoA => Malonyl-[acyl-carrier protein]. Malonyl-CoA + Acyl-carrier protein <=> CoA + Malonyl-[acyl-carrier protein] (R01626, EC 2.3.1.39, 2.3.1.85). Catalysed by [acyl-carrier-protein] S-malonyltransferase: beg (100900944); fatty acid synthase, animal type: 100897471, FASN1.
3) From the substrate of step 1: Acetyl-CoA => Acetyl-[acyl-carrier protein]. Acetyl-CoA + Acyl-carrier protein <=> CoA + Acetyl-[acyl-carrier protein] (R01624, EC 2.3.1.85). Catalysed by fatty acid synthase, animal type: 100897471, FASN1.
4) Acetyl-[acyl-carrier protein] + Malonyl-[acyl-carrier protein] => Acetoacetyl-[acp]. Reaction R04355 (100897471, FASN1, 100902613), as in step 1 of reaction sequence 1.

Further reactions:
* Hexadecanoic acid => Palmitoyl-CoA. ATP + Hexadecanoic acid + CoA <=> AMP + Palmitoyl-CoA + Diphosphate (R01280, EC 6.2.1.3). Catalysed by long-chain-fatty-acid---CoA ligase: 100899175, 100903791, 100904759, 100906654, 100906696, 100906801, 100906947, 100907567, 100908059, 100908423.
* Hexadecanoyl-[acp] => Hexadecanoic acid. Hexadecanoyl-[acp] + H2O <=> Acyl-carrier protein + Hexadecanoic acid (R01706, EC 2.3.1.85). Catalysed by fatty acid synthase, animal type: 100897471, FASN1.
* Hexadecanoyl-[acp] => 3-Oxostearoyl-[acp]. Hexadecanoyl-[acp] + Malonyl-[acyl-carrier protein] <=> 3-Oxostearoyl-[acp] + Acyl-carrier protein + CO2 (R07762, EC 2.3.1.179, 2.3.1.199). Catalysed by 3-oxoacyl-[acyl-carrier-protein] synthase II: 100902613; elongation of very long chain fatty acids protein 6: Baldspot (100901536).
* Palmitoyl-CoA => Hexadecanoic acid. Palmitoyl-CoA + H2O <=> CoA + Hexadecanoic acid (R01274, EC 3.1.2.22). Catalysed by palmitoyl-protein thioesterase: 100901468, 100904657, 100906546.
* Palmitoyl-CoA => 3-Oxostearoyl-CoA. Malonyl-CoA + Palmitoyl-CoA <=> 3-Oxostearoyl-CoA + CoA + CO2 (R07758, EC 2.3.1.199). Catalysed by elongation of very long chain fatty acids protein 6: Baldspot.
* 3-Oxostearoyl-CoA => 3-Hydroxyoctadecanoyl-CoA. 3-Oxostearoyl-CoA + NADPH + H+ <=> 3-Hydroxyoctadecanoyl-CoA + NADP+ (R07759, EC 1.1.1.330). Catalysed by 17beta-estradiol 17-dehydrogenase / very-long-chain 3-oxoacyl-CoA reductase: 100902242, 100902981.
* 3-Hydroxyoctadecanoyl-CoA => (2E)-Octadecenoyl-CoA. 3-Hydroxyoctadecanoyl-CoA <=> (2E)-Octadecenoyl-CoA + H2O (R07760, EC 4.2.1.134). Catalysed by very-long-chain (3R)-3-hydroxyacyl-CoA dehydratase: Hacd1 (100903385), Hacd2 (100908308).
* (2E)-Octadecenoyl-CoA => Stearoyl-CoA. (2E)-Octadecenoyl-CoA + NADPH + H+ <=> Stearoyl-CoA + NADP+ (R07761, EC 1.3.1.93). Catalysed by very-long-chain enoyl-CoA reductase: 100900495, 100901922.
* Links Stearoyl-CoA and Oleoyl-CoA. Stearoyl-CoA + 2 Ferrocytochrome b5 + Oxygen + 2 H+ <=> Oleoyl-CoA + 2 Ferricytochrome b5 + 2 H2O (R02222, EC 1.14.19.1). Catalysed by stearoyl-CoA desaturase (Delta-9 desaturase): 100897318, 100897983, 100897990, 100901209, 100902476, 100908161, 100908502, 100908558.
* L-Palmitoylcarnitine => Palmitoyl-CoA. Palmitoyl-CoA + L-Carnitine <=> CoA + L-Palmitoylcarnitine (R01923, EC 2.3.1.21). Catalysed by carnitine O-palmitoyltransferase 1, liver isoform: whd (100897350), 100898239; carnitine O-palmitoyltransferase 2: CPT2 (100903628).
* Malonate => Malonyl-CoA. ATP + Malonate + CoA <=> AMP + Diphosphate + Malonyl-CoA (R12300, EC 6.2.1.76, 6.2.1.-). Catalysed by malonyl-CoA/methylmalonyl-CoA synthetase: 100901528, 100905409.

Other genes on the map:
* 100899532: elongation of very long chain fatty acids protein 5-like [K10244; EC 2.3.1.199]
* 100901630: elongation of very long chain fatty acids protein 4 [K10249; EC 2.3.1.199]
* 100905392: elongation of very long chain fatty acids protein 1 [K10249; EC 2.3.1.199]
* 100906627: elongation of very long chain fatty acids protein 4 [K10249; EC 2.3.1.199]
* 100906774: elongation of very long chain fatty acids protein 4 [K10249; EC 2.3.1.199]
* 100908368: elongation of very long chain fatty acids protein 4 [K10249; EC 2.3.1.199]
* 100897133: elongation of very long chain fatty acids protein 5-like [K10250; EC 2.3.1.199]
* 100898790: elongation of very long chain fatty acids protein AAEL008004 [K10250; EC 2.3.1.199]
* 100900487: elongation of very long chain fatty acids protein AAEL008004-like [K10250; EC 2.3.1.199]
* 100900615: elongation of very long chain fatty acids protein 7 [K10250; EC 2.3.1.199]
* 100900630: elongation of very long chain fatty acids protein 4-like [K10250; EC 2.3.1.199]
* 100900770: elongation of very long chain fatty acids protein AAEL008004 [K10250; EC 2.3.1.199]
* 100901818: elongation of very long chain fatty acids protein AAEL008004-like [K10250; EC 2.3.1.199]
* 100902189: elongation of very long chain fatty acids protein AAEL008004 [K10250; EC 2.3.1.199]
* 100902324: elongation of very long chain fatty acids protein 1-like [K10250; EC 2.3.1.199]
* 100902349: elongation of very long chain fatty acids protein AAEL008004 [K10250; EC 2.3.1.199]
* 100902424: elongation of very long chain fatty acids protein 5 [K10250; EC 2.3.1.199]
* 100902901: elongation of very long chain fatty acids protein AAEL008004 [K10250; EC 2.3.1.199]
* 100903437: elongation of very long chain fatty acids protein 5 [K10250; EC 2.3.1.199]
* 100903915: elongation of very long chain fatty acids protein 4 [K10250; EC 2.3.1.199]
* 100904237: elongation of very long chain fatty acids protein 7 [K10250; EC 2.3.1.199]
* 100904307: elongation of very long chain fatty acids protein 7 [K10250; EC 2.3.1.199]
* 100904379: elongation of very long chain fatty acids protein 5 [K10250; EC 2.3.1.199]
* 100904625: elongation of very long chain fatty acids protein 5-like [K10250; EC 2.3.1.199]
* 100904994: elongation of very long chain fatty acids protein 7-like [K10250; EC 2.3.1.199]
* 100905286: elongation of very long chain fatty acids protein AAEL008004-like [K10250; EC 2.3.1.199]
* 100905951: elongation of very long chain fatty acids protein 1 [K10250; EC 2.3.1.199]
* 100906278: elongation of very long chain fatty acids protein 7-like [K10250; EC 2.3.1.199]
* 100906567: elongation of very long chain fatty acids protein 7 [K10250; EC 2.3.1.199]
* 100907169: elongation of very long chain fatty acids protein 7-like [K10250; EC 2.3.1.199]
* 100907540: elongation of very long chain fatty acids protein AAEL008004-like [K10250; EC 2.3.1.199]
* 100907542: elongation of very long chain fatty acids protein 4 [K10250; EC 2.3.1.199]
* 100907687: elongation of very long chain fatty acids protein AAEL008004 [K10250; EC 2.3.1.199]
* 100907972: LOW QUALITY PROTEIN: elongation of very long chain fatty acids protein AAEL008004 [K10250; EC 2.3.1.199]
* 100909241: elongation of very long chain fatty acids protein 2-like [K10250; EC 2.3.1.199]
* 108864143: elongation of very long chain fatty acids protein 7 [K10250; EC 2.3.1.199]
* 108864620: elongation of very long chain fatty acids protein AAEL008004 [K10250; EC 2.3.1.199]
* 100903726: estradiol 17-beta-dehydrogenase 8 [K13370; EC 1.1.1.62, 1.1.1.239]

Name of this pathway: Fatty acid metabolism - Galendromus occidentalis (western predatory mite)
KEGG pathway goe01212
Class: Pathway map

Modules complete in this genome:
* beta-Oxidation, acyl-CoA synthesis (M00086)
* Fatty acid elongation in endoplasmic reticulum (M00415)
* Fatty acid biosynthesis, initiation (M00082)
* Fatty acid biosynthesis, elongation (M00083)
* Fatty acid elongation in mitochondria (M00085)
* beta-Oxidation (M00087)
* beta-Oxidation, peroxisome, VLCFA (M00861)
